Pathway: Cyanoamino acid metabolism - Staphylococcus aureus subsp. aureus ECT-R 2 (MSSA)
KEGG pathway suc00460
Organism: Staphylococcus aureus subsp. aureus ECT-R 2 (MSSA) (Prokaryotes > Bacteria > Bacilli > Staphylococcus)
The steps and any description are KEGG's general ones. This genome's genes are matched to them by orthology.
Class: Metabolism > Metabolism of other amino acids

[Reactions]
  L-Asparagine => L-Aspartate. L-Asparagine + H2O <=> L-Aspartate + Ammonia (R00485, EC 3.5.1.1). Catalysed by L-asparaginase: ECTR2_1330.
  3-Cyano-L-alanine => gamma-Glutamyl-beta-cyanoalanine. 3-Cyano-L-alanine + L-Glutamate <=> gamma-Glutamyl-beta-cyanoalanine + H2O (R03970, EC 2.3.2.2). Catalysed by gamma-glutamyltranspeptidase / glutathione hydrolase: ggt (ECTR2_170).
  3-Aminopropiononitrile => gamma-Glutamyl-beta-aminopropiononitrile. 3-Aminopropiononitrile + L-Glutamate <=> gamma-Glutamyl-beta-aminopropiononitrile + H2O (R03971, EC 2.3.2.2). Catalysed by gamma-glutamyltranspeptidase / glutathione hydrolase: ggt.
  Glycine <=> L-Serine. 5,10-Methylenetetrahydrofolate + Glycine + H2O <=> Tetrahydrofolate + L-Serine (R00945, EC 2.1.2.1). Catalysed by glycine hydroxymethyltransferase: ECTR2_1969.
